Cell Envelope Biosynthesis in an organism or community that the file does not name
Subsystem of NT5025 (franciscozorrilla/melanie_screen_GEMs), a genome-scale metabolic model of an organism or community that the file does not name. It holds 100 reactions and 30 genes.
The model file names no subsystems; reactions are grouped by the subsystem or pathway that their identifiers have in BiGG, VMH, KEGG or MetaCyc, so a group may be only a fragment of its pathway.

1. 3-oxoacyl-[acyl-carrier-protein] reductase (n-C4:0) (3OAR40), EC 1.1.1.100
   Acetoacetyl-ACP + H+ + Nicotinamide adenine dinucleotide phosphate - reduced <-> (3R)-3-Hydroxyacyl-[acyl-carrier protein] + Nicotinamide adenine dinucleotide phosphate  (cytosol)
   Genes: NZ_CP022122_1_121 or NZ_CP022122_1_1836

2. 3-hydroxyacyl-[acyl-carrier-protein] dehydratase (n-C4:0) (3HAD40), EC 4.2.1.58
   (3R)-3-Hydroxyacyl-[acyl-carrier protein] -> But-2-enoyl-[acyl-carrier protein] + H2O  (cytosol)
   Genes: NZ_CP022122_1_1473

3. Enoyl-[acyl-carrier-protein] reductase (NADH) (n-C4:0) (EAR40x), EC 2.3.1.-
   But-2-enoyl-[acyl-carrier protein] + H+ + Nicotinamide adenine dinucleotide - reduced -> Butyryl-ACP (n-C4:0ACP) + Nicotinamide adenine dinucleotide  (cytosol)
   Genes: NZ_CP022122_1_1879

4. 3-oxoacyl-[acyl-carrier-protein] synthase (n-C6:0) (3OAS60), EC 2.3.1.86
   Butyryl-ACP (n-C4:0ACP) + H+ + Malonyl-[acyl-carrier protein] -> 3-Oxohexanoyl-[acyl-carrier protein] + Acyl carrier protein + CO2  (cytosol)
   Genes: NZ_CP022122_1_1900 or NZ_CP022122_1_1903

5. 3-oxoacyl-[acyl-carrier-protein] reductase (n-C6:0) (3OAR60), EC 2.3.1.86
   3-Oxohexanoyl-[acyl-carrier protein] + H+ + Nicotinamide adenine dinucleotide phosphate - reduced <-> (R)-3-Hydroxyhexanoyl-[acyl-carrier protein] + Nicotinamide adenine dinucleotide phosphate  (cytosol)
   Genes: NZ_CP022122_1_121 or NZ_CP022122_1_1836

6. 3-hydroxyacyl-[acyl-carrier-protein] dehydratase (n-C6:0) (3HAD60), EC 4.2.1.59
   (R)-3-Hydroxyhexanoyl-[acyl-carrier protein] -> H2O + Trans-Hex-2-enoyl-[acyl-carrier protein]  (cytosol)
   Genes: NZ_CP022122_1_1473

7. Enoyl-[acyl-carrier-protein] reductase (NADH) (n-C6:0) (EAR60x), EC 2.3.1.-
   H+ + Nicotinamide adenine dinucleotide - reduced + Trans-Hex-2-enoyl-[acyl-carrier protein] -> Hexanoyl-ACP (n-C6:0ACP) + Nicotinamide adenine dinucleotide  (cytosol)
   Genes: NZ_CP022122_1_1879

8. 3-oxoacyl-[acyl-carrier-protein] synthase (n-C8:0) (3OAS80), EC 2.3.1.86
   H+ + Hexanoyl-ACP (n-C6:0ACP) + Malonyl-[acyl-carrier protein] -> 3-Oxooctanoyl-[acyl-carrier protein] + Acyl carrier protein + CO2  (cytosol)
   Genes: NZ_CP022122_1_1900 or NZ_CP022122_1_1903

9. 3-oxoacyl-[acyl-carrier-protein] reductase (n-C8:0) (3OAR80), EC 2.3.1.86
   3-Oxooctanoyl-[acyl-carrier protein] + H+ + Nicotinamide adenine dinucleotide phosphate - reduced <-> (R)-3-Hydroxyoctanoyl-[acyl-carrier protein] + Nicotinamide adenine dinucleotide phosphate  (cytosol)
   Genes: NZ_CP022122_1_121 or NZ_CP022122_1_1836

10. 3-hydroxyacyl-[acyl-carrier-protein] dehydratase (n-C8:0) (3HAD80), EC 4.2.1.59
   (R)-3-Hydroxyoctanoyl-[acyl-carrier protein] -> H2O + Trans-Oct-2-enoyl-[acyl-carrier protein]  (cytosol)
   Genes: NZ_CP022122_1_1473

11. Enoyl-[acyl-carrier-protein] reductase (NADH) (n-C8:0) (EAR80x), EC 2.3.1.-
   H+ + Nicotinamide adenine dinucleotide - reduced + Trans-Oct-2-enoyl-[acyl-carrier protein] -> Nicotinamide adenine dinucleotide + Octanoyl-ACP (n-C8:0ACP)  (cytosol)
   Genes: NZ_CP022122_1_1879

12. 3-oxoacyl-[acyl-carrier-protein] synthase (n-C10:0) (3OAS100), EC 2.3.1.86
   H+ + Malonyl-[acyl-carrier protein] + Octanoyl-ACP (n-C8:0ACP) -> 3-Oxodecanoyl-[acyl-carrier protein] + Acyl carrier protein + CO2  (cytosol)
   Genes: NZ_CP022122_1_1900 or NZ_CP022122_1_1903

13. 3-oxoacyl-[acyl-carrier-protein] reductase (n-C10:0) (3OAR100), EC 2.3.1.86
   3-Oxodecanoyl-[acyl-carrier protein] + H+ + Nicotinamide adenine dinucleotide phosphate - reduced <-> (R)-3-Hydroxydecanoyl-[acyl-carrier protein] + Nicotinamide adenine dinucleotide phosphate  (cytosol)
   Genes: NZ_CP022122_1_121 or NZ_CP022122_1_1836

14. 3-hydroxyacyl-[acyl-carrier-protein] dehydratase (n-C10:0) (3HAD100), EC 4.2.1.59
   (R)-3-Hydroxydecanoyl-[acyl-carrier protein] -> H2O + Trans-Dec-2-enoyl-[acyl-carrier protein]  (cytosol)
   Genes: NZ_CP022122_1_1473

15. Enoyl-[acyl-carrier-protein] reductase (NADH) (n-C10:0) (EAR100x), EC 2.3.1.-
   H+ + Nicotinamide adenine dinucleotide - reduced + Trans-Dec-2-enoyl-[acyl-carrier protein] -> Decanoyl-ACP (n-C10:0ACP) + Nicotinamide adenine dinucleotide  (cytosol)
   Genes: NZ_CP022122_1_1879

16. 3-oxoacyl-[acyl-carrier-protein] synthase (n-C12:0) (3OAS120), EC 2.3.1.86
   Decanoyl-ACP (n-C10:0ACP) + H+ + Malonyl-[acyl-carrier protein] -> 3-Oxododecanoyl-[acyl-carrier protein] + Acyl carrier protein + CO2  (cytosol)
   Genes: NZ_CP022122_1_1900 or NZ_CP022122_1_1903

17. 3-oxoacyl-[acyl-carrier-protein] reductase (n-C12:0) (3OAR120), EC 2.3.1.86
   3-Oxododecanoyl-[acyl-carrier protein] + H+ + Nicotinamide adenine dinucleotide phosphate - reduced <-> (R)-3-Hydroxydodecanoyl-[acyl-carrier protein] + Nicotinamide adenine dinucleotide phosphate  (cytosol)
   Genes: NZ_CP022122_1_121 or NZ_CP022122_1_1836

18. 3-hydroxyacyl-[acyl-carrier-protein] dehydratase (n-C12:0) (3HAD120), EC 4.2.1.59
   (R)-3-Hydroxydodecanoyl-[acyl-carrier protein] -> H2O + Trans-Dodec-2-enoyl-[acyl-carrier protein]  (cytosol)
   Genes: NZ_CP022122_1_1473

19. Enoyl-[acyl-carrier-protein] reductase (NADH) (n-C12:0) (EAR120x), EC 2.3.1.-
   H+ + Nicotinamide adenine dinucleotide - reduced + Trans-Dodec-2-enoyl-[acyl-carrier protein] -> Dodecanoyl-ACP (n-C12:0ACP) + Nicotinamide adenine dinucleotide  (cytosol)
   Genes: NZ_CP022122_1_1879

20. 3-oxoacyl-[acyl-carrier-protein] synthase (n-C14:0) (3OAS140), EC 2.3.1.86
   Dodecanoyl-ACP (n-C12:0ACP) + H+ + Malonyl-[acyl-carrier protein] -> 3-Oxotetradecanoyl-[acyl-carrier protein] + Acyl carrier protein + CO2  (cytosol)
   Genes: NZ_CP022122_1_1900 or NZ_CP022122_1_1903

21. 3-oxoacyl-[acyl-carrier-protein] reductase (n-C14:0) (3OAR140), EC 2.3.1.86
   3-Oxotetradecanoyl-[acyl-carrier protein] + H+ + Nicotinamide adenine dinucleotide phosphate - reduced <-> (R)-3-Hydroxytetradecanoyl-[acyl-carrier protein] + Nicotinamide adenine dinucleotide phosphate  (cytosol)
   Genes: NZ_CP022122_1_121 or NZ_CP022122_1_1836

22. 3-hydroxyacyl-[acyl-carrier-protein] dehydratase (n-C14:0) (3HAD140), EC 4.2.1.59
   (R)-3-Hydroxytetradecanoyl-[acyl-carrier protein] -> H2O + Trans-Tetradec-2-enoyl-[acyl-carrier protein]  (cytosol)
   Genes: NZ_CP022122_1_1473

23. Enoyl-[acyl-carrier-protein] reductase (NADH) (n-C14:0) (EAR140x), EC 2.3.1.-
   H+ + Nicotinamide adenine dinucleotide - reduced + Trans-Tetradec-2-enoyl-[acyl-carrier protein] -> Myristoyl-ACP (n-C14:0ACP) + Nicotinamide adenine dinucleotide  (cytosol)
   Genes: NZ_CP022122_1_1879

24. 3-oxoacyl-[acyl-carrier-protein] synthase (n-C16:0) (3OAS160), EC 2.3.1.86
   H+ + Malonyl-[acyl-carrier protein] + Myristoyl-ACP (n-C14:0ACP) -> 3-Oxohexadecanoyl-[acyl-carrier protein] + Acyl carrier protein + CO2  (cytosol)
   Genes: NZ_CP022122_1_1900 or NZ_CP022122_1_1903

25. 3-oxoacyl-[acyl-carrier-protein] reductase (n-C16:0) (3OAR160), EC 2.3.1.86
   3-Oxohexadecanoyl-[acyl-carrier protein] + H+ + Nicotinamide adenine dinucleotide phosphate - reduced <-> R-3-hydroxypalmitoyl-[acyl-carrier protein] + Nicotinamide adenine dinucleotide phosphate  (cytosol)
   Genes: NZ_CP022122_1_121 or NZ_CP022122_1_1836

26. 3-hydroxyacyl-[acyl-carrier-protein] dehydratase (n-C16:0) (3HAD160), EC 4.2.1.59
   R-3-hydroxypalmitoyl-[acyl-carrier protein] -> H2O + Trans-Hexadec-2-enoyl-[acyl-carrier protein]  (cytosol)
   Genes: NZ_CP022122_1_1473

27. Enoyl-[acyl-carrier-protein] reductase (NADH) (n-C16:0) (EAR160x), EC 1.3.1.9
   H+ + Nicotinamide adenine dinucleotide - reduced + Trans-Hexadec-2-enoyl-[acyl-carrier protein] -> Nicotinamide adenine dinucleotide + Palmitoyl-ACP (n-C16:0ACP)  (cytosol)
   Genes: NZ_CP022122_1_1879

28. 3-oxoacyl-[acyl-carrier-protein] synthase (n-C18:0) (3OAS180), EC 2.3.1.41
   H+ + Malonyl-[acyl-carrier protein] + Palmitoyl-ACP (n-C16:0ACP) -> 3-Oxooctadecanoyl-[acyl-carrier protein] + Acyl carrier protein + CO2  (cytosol)
   Genes: NZ_CP022122_1_1900 or NZ_CP022122_1_1903

29. 3-oxoacyl-[acyl-carrier-protein] reductase (n-C18:0) (3OAR180), EC 1.1.1.100
   3-Oxooctadecanoyl-[acyl-carrier protein] + H+ + Nicotinamide adenine dinucleotide phosphate - reduced <-> (R)-3-Hydroxyoctadecanoyl-[acyl-carrier protein] + Nicotinamide adenine dinucleotide phosphate  (cytosol)
   Genes: NZ_CP022122_1_121 or NZ_CP022122_1_1836

30. 3-hydroxyacyl-[acyl-carrier-protein] dehydratase (n-C18:0) (3HAD180), EC 4.2.1.61
   (R)-3-Hydroxyoctadecanoyl-[acyl-carrier protein] -> H2O + Trans-octadec-2-enoyl-[acyl-carrier protein]  (cytosol)
   Genes: NZ_CP022122_1_1473

31. Enoyl-[acyl-carrier-protein] reductase (NADH) (n-C18:0) (EAR180x), EC 1.3.1.9
   H+ + Nicotinamide adenine dinucleotide - reduced + Trans-octadec-2-enoyl-[acyl-carrier protein] -> Nicotinamide adenine dinucleotide + Octadecanoyl-ACP (n-C18:0ACP)  (cytosol)
   Genes: NZ_CP022122_1_1879

32. Acyl-[acyl-carrier-protein] synthetase (n-C14:0) (AACPS1), EC 6.2.1.20
   Acyl carrier protein + ATP + Tetradecanoate (n-C14:0) -> AMP + Myristoyl-ACP (n-C14:0ACP) + Diphosphate  (cytosol)
   Genes: NZ_CP022122_1_1198 or NZ_CP022122_1_1901

33. Acyl-[acyl-carrier-protein] synthetase  (n-C14:1) (AACPS2), EC 6.2.1.20
   Acyl carrier protein + ATP + Tetradecenoate (n-C14:1) -> AMP + Diphosphate + Cis-tetradec-7-enoyl-[acyl-carrier protein] (n-C14:1)  (cytosol)
   Genes: NZ_CP022122_1_1198 or NZ_CP022122_1_1901

34. 3-oxoacyl-[acyl-carrier-protein] synthase (n-C16:1) (3OAS161), EC 2.3.1.41
   H+ + Malonyl-[acyl-carrier protein] + Cis-tetradec-7-enoyl-[acyl-carrier protein] (n-C14:1) -> 3-oxo-cis-palm-9-eoyl-[acyl-carrier protein] + Acyl carrier protein + CO2  (cytosol)
   Genes: NZ_CP022122_1_1900 or NZ_CP022122_1_1903

35. 3-oxoacyl-[acyl-carrier-protein] reductase (n-C16:1) (3OAR161), EC 1.1.1.100
   3-oxo-cis-palm-9-eoyl-[acyl-carrier protein] + H+ + Nicotinamide adenine dinucleotide phosphate - reduced -> (R)-3-hydroxy-cis-palm-9-eoyl-[acyl-carrier protein] + Nicotinamide adenine dinucleotide phosphate  (cytosol)
   Genes: NZ_CP022122_1_121 or NZ_CP022122_1_1836

36. 3-hydroxyacyl-[acyl-carrier-protein] dehydratase (n-C16:1) (3HAD161), EC 4.2.1.61
   (R)-3-hydroxy-cis-palm-9-eoyl-[acyl-carrier protein] -> H2O + Trans-3-cis-9-palmitoleoyl-[acyl-carrier protein]  (cytosol)
   Genes: NZ_CP022122_1_1473

37. Enoyl-[acyl-carrier-protein] reductase (NADH) (n-C16:1) (EAR161x), EC 1.3.1.9
   H+ + Nicotinamide adenine dinucleotide - reduced + Trans-3-cis-9-palmitoleoyl-[acyl-carrier protein] -> Cis-hexadec-9-enoyl-[acyl-carrier protein] (n-C16:1) + Nicotinamide adenine dinucleotide  (cytosol)
   Genes: NZ_CP022122_1_1879

38. 3-oxoacyl-[acyl-carrier-protein] synthase (n-C18:1) (3OAS181), EC 2.3.1.179
   H+ + Cis-hexadec-9-enoyl-[acyl-carrier protein] (n-C16:1) + Malonyl-[acyl-carrier protein] -> 3-oxo-cis-vacc-11-enoyl-[acyl-carrier protein] + Acyl carrier protein + CO2  (cytosol)
   Genes: NZ_CP022122_1_1900 or NZ_CP022122_1_1903

39. 3-oxoacyl-[acyl-carrier-protein] reductase (n-C18:1) (3OAR181), EC 1.1.1.100
   3-oxo-cis-vacc-11-enoyl-[acyl-carrier protein] + H+ + Nicotinamide adenine dinucleotide phosphate - reduced -> (R)-3-hydroxy-cis-vacc-11-enoyl-[acyl-carrier protein] + Nicotinamide adenine dinucleotide phosphate  (cytosol)
   Genes: NZ_CP022122_1_121 or NZ_CP022122_1_1836

40. 3-hydroxyacyl-[acyl-carrier-protein] dehydratase (n-C18:1) (3HAD181), EC 4.2.1.61
   (R)-3-hydroxy-cis-vacc-11-enoyl-[acyl-carrier protein] -> H2O + Trans-3-cis-11-vacceoyl-[acyl-carrier protein]  (cytosol)
   Genes: NZ_CP022122_1_1473

41. Enoyl-[acyl-carrier-protein] reductase (NADH) (n-C18:1) (EAR181x), EC 1.3.1.9
   H+ + Nicotinamide adenine dinucleotide - reduced + Trans-3-cis-11-vacceoyl-[acyl-carrier protein] -> Nicotinamide adenine dinucleotide + Cis-octadec-11-enoyl-[acyl-carrier protein] (n-C18:1)  (cytosol)
   Genes: NZ_CP022122_1_1879

42. Acyl-[acyl-carrier-protein] synthetase  (n-C16:0) (AACPS3), EC 6.2.1.20
   Acyl carrier protein + ATP + Hexadecanoate (n-C16:0) -> AMP + Palmitoyl-ACP (n-C16:0ACP) + Diphosphate  (cytosol)
   Genes: NZ_CP022122_1_1198 or NZ_CP022122_1_1901

43. Acyl-[acyl-carrier-protein] synthetase  (n-C16:1) (AACPS4)
   Acyl carrier protein + ATP + Hexadecenoate (n-C16:1) -> AMP + Cis-hexadec-9-enoyl-[acyl-carrier protein] (n-C16:1) + Diphosphate  (cytosol)
   Genes: NZ_CP022122_1_1198 or NZ_CP022122_1_1901

44. Acyl-[acyl-carrier-protein] synthetase  (n-C18:1) (AACPS5)
   Acyl carrier protein + ATP + Octadecenoate (n-C18:1) -> AMP + Cis-octadec-11-enoyl-[acyl-carrier protein] (n-C18:1) + Diphosphate  (cytosol)
   Genes: NZ_CP022122_1_1198 or NZ_CP022122_1_1901

45. Acyl-[acyl-carrier-protein] synthetase  (n-C18:0) (AACPS6), EC 6.2.1.20
   Acyl carrier protein + ATP + Octadecanoate (n-C18:0) -> AMP + Octadecanoyl-ACP (n-C18:0ACP) + Diphosphate  (cytosol)
   Genes: NZ_CP022122_1_1198 or NZ_CP022122_1_1901

46. Acyl-[acyl-carrier-protein] synthetase  (n-C12:0) (AACPS7), EC 6.2.1.
   Acyl carrier protein + ATP + Dodecanoate (n-C12:0) -> AMP + Dodecanoyl-ACP (n-C12:0ACP) + Diphosphate  (cytosol)
   Genes: NZ_CP022122_1_1198 or NZ_CP022122_1_1901

47. Fatty-acyl-ACP hydrolase (FA120ACPHi), EC 3.1.2.21
   Dodecanoyl-ACP (n-C12:0ACP) + H2O -> Acyl carrier protein + Dodecanoate (n-C12:0) + H+  (cytosol)

48. Acyl-[acyl-carrier-protein] synthetase  (n-C10:0) (AACPS8), EC 6.2.1.20
   Acyl carrier protein + ATP + Decanoate (n-C10:0) -> AMP + Decanoyl-ACP (n-C10:0ACP) + Diphosphate  (cytosol)
   Genes: NZ_CP022122_1_1198 or NZ_CP022122_1_1901

49. Acyl-[acyl-carrier-protein] synthetase  (n-C8:0) (AACPS9), EC 6.2.1.
   Acyl carrier protein + ATP + Octanoate (n-C8:0) -> AMP + Octanoyl-ACP (n-C8:0ACP) + Diphosphate  (cytosol)
   Genes: NZ_CP022122_1_1198 or NZ_CP022122_1_1901

50. Trans-2-decenoyl-ACP isomerase (T2DECAI)
   Trans-Dec-2-enoyl-[acyl-carrier protein] <-> Cis-dec-3-enoyl-[acyl-carrier protein] (n-C10:1)  (cytosol)
   Genes: NZ_CP022122_1_1473

51. 3-oxoacyl-[acyl-carrier-protein] synthase (n-C12:1) (3OAS121), EC 2.3.1.41
   Cis-dec-3-enoyl-[acyl-carrier protein] (n-C10:1) + H+ + Malonyl-[acyl-carrier protein] -> 3-oxo-cis-dodec-5-enoyl-[acyl-carrier protein] + Acyl carrier protein + CO2  (cytosol)
   Genes: NZ_CP022122_1_1900 or NZ_CP022122_1_1903

52. 3-oxoacyl-[acyl-carrier-protein] reductase (n-C12:1) (3OAR121), EC 1.1.1.100
   3-oxo-cis-dodec-5-enoyl-[acyl-carrier protein] + H+ + Nicotinamide adenine dinucleotide phosphate - reduced -> (R)-3-hydroxy-cis-dodec-5-enoyl-[acyl-carrier protein] + Nicotinamide adenine dinucleotide phosphate  (cytosol)
   Genes: NZ_CP022122_1_121 or NZ_CP022122_1_1836

53. 3-hydroxyacyl-[acyl-carrier-protein] dehydratase (n-C12:1) (3HAD121), EC 4.2.1.61
   (R)-3-hydroxy-cis-dodec-5-enoyl-[acyl-carrier protein] -> H2O + Trans-3-cis-5-dodecenoyl-[acyl-carrier protein]  (cytosol)
   Genes: NZ_CP022122_1_1473

54. Enoyl-[acyl-carrier-protein] reductase (NADH) (n-C12:1) (EAR121x), EC 1.3.1.9
   H+ + Nicotinamide adenine dinucleotide - reduced + Trans-3-cis-5-dodecenoyl-[acyl-carrier protein] -> Cis-dodec-5-enoyl-[acyl-carrier protein] (n-C12:1) + Nicotinamide adenine dinucleotide  (cytosol)
   Genes: NZ_CP022122_1_1879

55. 3-oxoacyl-[acyl-carrier-protein] synthase (n-C14:1) (3OAS141), EC 2.3.1.41
   Cis-dodec-5-enoyl-[acyl-carrier protein] (n-C12:1) + H+ + Malonyl-[acyl-carrier protein] -> 3-oxo-cis-myristol-7-eoyl-[acyl-carrier protein] + Acyl carrier protein + CO2  (cytosol)
   Genes: NZ_CP022122_1_1900 or NZ_CP022122_1_1903

56. 3-oxoacyl-[acyl-carrier-protein] reductase (n-C14:1) (3OAR141), EC 1.1.1.100
   3-oxo-cis-myristol-7-eoyl-[acyl-carrier protein] + H+ + Nicotinamide adenine dinucleotide phosphate - reduced -> (R)-3-hydroxy-cis-myristol-7-eoyl-[acyl-carrier protein] + Nicotinamide adenine dinucleotide phosphate  (cytosol)
   Genes: NZ_CP022122_1_121 or NZ_CP022122_1_1836

57. 3-hydroxyacyl-[acyl-carrier-protein] dehydratase (n-C14:1) (3HAD141), EC 4.2.1.61
   (R)-3-hydroxy-cis-myristol-7-eoyl-[acyl-carrier protein] -> H2O + Trans-3-cis-7-myristoleoyl-[acyl-carrier protein]  (cytosol)
   Genes: NZ_CP022122_1_1473

58. Enoyl-[acyl-carrier-protein] reductase (NADH) (n-C14:1) (EAR141x), EC 1.3.1.9
   H+ + Nicotinamide adenine dinucleotide - reduced + Trans-3-cis-7-myristoleoyl-[acyl-carrier protein] -> Nicotinamide adenine dinucleotide + Cis-tetradec-7-enoyl-[acyl-carrier protein] (n-C14:1)  (cytosol)
   Genes: NZ_CP022122_1_1879

59. D-alanine-D-alanine ligase (reversible) (ALAALAr), EC 6.3.2.4
   2 D-Alanine + ATP <-> ADP + D-Alanyl-D-alanine + H+ + Phosphate  (cytosol)
   Genes: NZ_CP022122_1_526

60. UDP-N-acetylmuramoyl-L-alanyl-D-glutamyl-meso-2,6-diaminopimeloyl-D-alanyl-D-alanine synthetase (UGMDDS), EC 6.3.2.10
   D-Alanyl-D-alanine + ATP + UDP-N-acetylmuramoyl-L-alanyl-D-gamma-glutamyl-meso-2,6-diaminopimelate -> ADP + H+ + Phosphate + UDP-N-acetylmuramoyl-L-alanyl-D-glutamyl-meso-2,6-diaminopimeloyl-D-alanyl-D-alanine  (cytosol)
   Genes: NZ_CP022122_1_520

61. Phospho-N-acetylmuramoyl-pentapeptide-transferase (meso-2,6-diaminopimelate) (PAPPT3), EC 2.7.8.13
   Undecaprenyl phosphate + UDP-N-acetylmuramoyl-L-alanyl-D-glutamyl-meso-2,6-diaminopimeloyl-D-alanyl-D-alanine -> Undecaprenyl-diphospho-N-acetylmuramoyl-L-alanyl-D-glutamyl-meso-2,6-diaminopimeloyl-D-alanyl-D-alanine + UMP  (cytosol)
   Genes: NZ_CP022122_1_521

62. UDP-N-acetylglucosamine-N-acetylmuramyl-(pentapeptide)pyrophosphoryl-undecaprenol N-acetylglucosamine transferase (UAGPT3), EC 2.4.1.227
   UDP-N-acetyl-D-glucosamine + Undecaprenyl-diphospho-N-acetylmuramoyl-L-alanyl-D-glutamyl-meso-2,6-diaminopimeloyl-D-alanyl-D-alanine -> H+ + Undecaprenyl-diphospho-N-acetylmuramoyl-(N-acetylglucosamine)-L-ala-D-glu-meso-2,6-diaminopimeloyl-D-ala-D-ala + UDP  (cytosol)
   Genes: NZ_CP022122_1_523

63. PBP substrate translocator (UAAGMDt)
   Undecaprenyl-diphospho-N-acetylmuramoyl-(N-acetylglucosamine)-L-ala-D-glu-meso-2,6-diaminopimeloyl-D-ala-D-ala [cytosol] <-> Undecaprenyl-diphospho-N-acetylmuramoyl-(N-acetylglucosamine)-L-ala-D-glu-meso-2,6-diaminopimeloyl-D-ala-D-ala [extracellular space]

64. Ethanolamine ammonia-lyase (ETHAAL), EC 4.3.1.7
   Ethanolamine -> Acetaldehyde + Ammonium  (cytosol)
   Genes: NZ_CP022122_1_268 or NZ_CP022122_1_269 or (NZ_CP022122_1_268 and NZ_CP022122_1_269)

65. Fatty-acid-CoA thioesterase (decanoate) (FACOAE100), EC 3.1.2.2
   Decanoyl-CoA (n-C10:0CoA) + H2O -> Coenzyme A + Decanoate (n-C10:0) + H+  (cytosol)

66. Fatty-acid-CoA thioesterase (octanoate) (FACOAE80)
   H2O + Octanoyl-CoA (n-C8:0CoA) -> Coenzyme A + H+ + Octanoate (n-C8:0)  (cytosol)

67. Fatty-acid-CoA ligase (dodecanoate transport via vectoral Co-A coupling) (FACOAL120t2pp)
   ATP [cytosol] + Coenzyme A [cytosol] + Dodecanoate (n-C12:0) [periplasm] + H+ [periplasm] -> AMP [cytosol] + Dodecanoyl-CoA (n-C12:0CoA) [cytosol] + H+ [cytosol] + Diphosphate [cytosol]
   Genes: NZ_CP022122_1_935

68. Fatty-acid-CoA ligase (tetradecanoate transport via vectoral Co-A coupling) (FACOAL140t2pp)
   ATP [cytosol] + Coenzyme A [cytosol] + H+ [periplasm] + Tetradecanoate (n-C14:0) [periplasm] -> AMP [cytosol] + H+ [cytosol] + Diphosphate [cytosol] + Tetradecanoyl-CoA (n-C14:0CoA) [cytosol]
   Genes: NZ_CP022122_1_935

69. Fatty-acid-CoA ligase (tetradecenoate transport via vectoral Co-A coupling) (FACOAL141t2pp)
   ATP [cytosol] + Coenzyme A [cytosol] + H+ [periplasm] + Tetradecenoate (n-C14:1) [periplasm] -> AMP [cytosol] + H+ [cytosol] + Diphosphate [cytosol] + Tetradecenoyl-CoA (n-C14:1CoA) [cytosol]
   Genes: NZ_CP022122_1_935

70. Fatty-acid-CoA thioesterase (tetradecenoate) (FACOAE141)
   H2O + Tetradecenoyl-CoA (n-C14:1CoA) -> Coenzyme A + H+ + Tetradecenoate (n-C14:1)  (cytosol)

71. Fatty-acid-CoA ligase (hexadecanoate transport via vectoral Co-A coupling) (FACOAL160t2pp)
   ATP [cytosol] + Coenzyme A [cytosol] + H+ [periplasm] + Hexadecanoate (n-C16:0) [periplasm] -> AMP [cytosol] + H+ [cytosol] + Palmitoyl-CoA (n-C16:0CoA) [cytosol] + Diphosphate [cytosol]
   Genes: NZ_CP022122_1_935

72. Fatty-acid-CoA ligase (hexadecenoate transport via vectoral Co-A coupling) (FACOAL161t2pp)
   ATP [cytosol] + Coenzyme A [cytosol] + H+ [periplasm] + Hexadecenoate (n-C16:1) [periplasm] -> AMP [cytosol] + H+ [cytosol] + Hexadecenoyl-CoA (n-C16:1CoA) [cytosol] + Diphosphate [cytosol]
   Genes: NZ_CP022122_1_935

73. Fatty-acid-CoA thioesterase (hexadecenoate) (FACOAE161)
   H2O + Hexadecenoyl-CoA (n-C16:1CoA) -> Coenzyme A + H+ + Hexadecenoate (n-C16:1)  (cytosol)

74. Fatty-acid-CoA ligase (octadecanoate transport via vectoral Co-A coupling) (FACOAL180t2pp)
   ATP [cytosol] + Coenzyme A [cytosol] + H+ [periplasm] + Octadecanoate (n-C18:0) [periplasm] -> AMP [cytosol] + H+ [cytosol] + Diphosphate [cytosol] + Stearoyl-CoA (n-C18:0CoA) [cytosol]
   Genes: NZ_CP022122_1_935

75. Fatty-acid-CoA ligase (octadecenoate transport via vectoral Co-A coupling) (FACOAL181t2pp)
   ATP [cytosol] + Coenzyme A [cytosol] + H+ [periplasm] + Octadecenoate (n-C18:1) [periplasm] -> AMP [cytosol] + H+ [cytosol] + Octadecenoyl-CoA (n-C18:1CoA) [cytosol] + Diphosphate [cytosol]
   Genes: NZ_CP022122_1_935

76. Fatty-acid-CoA thioesterase (octadecenoate) (FACOAE181)
   H2O + Octadecenoyl-CoA (n-C18:1CoA) -> Coenzyme A + H+ + Octadecenoate (n-C18:1)  (cytosol)

77. Fatty-acid-CoA ligase (hexanoate transport via vectoral Co-A coupling) (FACOAL60t2pp)
   ATP [cytosol] + Coenzyme A [cytosol] + H+ [periplasm] + Hexanoate (n-C6:0) [periplasm] -> AMP [cytosol] + H+ [cytosol] + Hexanoyl-CoA (n-C6:0CoA) [cytosol] + Diphosphate [cytosol]
   Genes: NZ_CP022122_1_935

78. Fatty-acid-CoA thioesterase (hexanoate) (FACOAE60)
   H2O + Hexanoyl-CoA (n-C6:0CoA) -> Coenzyme A + H+ + Hexanoate (n-C6:0)  (cytosol)

79. Glucosamine-1-phosphate N-acetyltransferase (G1PACT), EC 2.3.1.157
   Acetyl-CoA + D-Glucosamine 1-phosphate -> N-Acetyl-D-glucosamine 1-phosphate + Coenzyme A + H+  (cytosol)
   Genes: NZ_CP022122_1_2069 or NZ_CP022122_1_823

80. UDP-N-acetylglucosamine diphosphorylase (UAGDP), EC 2.7.7.23
   N-Acetyl-D-glucosamine 1-phosphate + H+ + UTP -> Diphosphate + UDP-N-acetyl-D-glucosamine  (cytosol)
   Genes: NZ_CP022122_1_2069 or NZ_CP022122_1_823

81. UDP-N-acetylglucosamine 1-carboxyvinyltransferase (UAGCVT), EC 2.5.1.7
   Phosphoenolpyruvate + UDP-N-acetyl-D-glucosamine -> Phosphate + UDP-N-acetyl-3-O-(1-carboxyvinyl)-D-glucosamine  (cytosol)
   Genes: NZ_CP022122_1_464

82. UDP-N-acetylenolpyruvoylglucosamine reductase (UAPGR), EC 1.3.1.98
   H+ + Nicotinamide adenine dinucleotide phosphate - reduced + UDP-N-acetyl-3-O-(1-carboxyvinyl)-D-glucosamine -> Nicotinamide adenine dinucleotide phosphate + UDP-N-acetylmuramate  (cytosol)
   Genes: NZ_CP022122_1_525

83. UDP-N-acetylmuramoyl-L-alanine synthetase (UAMAS), EC 6.3.2.8
   L-Alanine + ATP + UDP-N-acetylmuramate -> ADP + H+ + Phosphate + UDP-N-acetylmuramoyl-L-alanine  (cytosol)
   Genes: NZ_CP022122_1_524

84. UDP-N-acetylmuramoyl-L-alanyl-D-glutamate synthetase (UAMAGS), EC 6.3.2.9
   ATP + D-Glutamate + UDP-N-acetylmuramoyl-L-alanine -> ADP + H+ + Phosphate + UDP-N-acetylmuramoyl-L-alanyl-D-glutamate  (cytosol)
   Genes: NZ_CP022122_1_522

85. UDP-N-acetylmuramoyl-L-alanyl-D-glutamyl-meso-2,6-diaminopimelate synthetase (UAAGDS), EC 6.3.2.13
   Meso-2,6-Diaminoheptanedioate + ATP + UDP-N-acetylmuramoyl-L-alanyl-D-glutamate -> ADP + H+ + Phosphate + UDP-N-acetylmuramoyl-L-alanyl-D-gamma-glutamyl-meso-2,6-diaminopimelate  (cytosol)
   Genes: NZ_CP022122_1_835

86. UTP-glucose-1-phosphate uridylyltransferase (irreversible) (GALUi), EC 2.7.7.9
   D-Glucose 1-phosphate + H+ + UTP -> Diphosphate + UDPglucose  (cytosol)
   Genes: NZ_CP022122_1_794

87. UDPglucose 6-dehydrogenase (UDPGD), EC 1.1.1.22
   H2O + 2 Nicotinamide adenine dinucleotide + UDPglucose -> 3 H+ + 2 Nicotinamide adenine dinucleotide - reduced + UDP-D-glucuronate  (cytosol)

88. Glutamine-fructose-6-phosphate transaminase (GF6PTA), EC 2.6.1.16
   D-Fructose 6-phosphate + L-Glutamine -> D-Glucosamine 6-phosphate + L-Glutamate  (cytosol)
   Genes: NZ_CP022122_1_1439 or NZ_CP022122_1_1606

89. Phosphoglucosamine mutase (PGAMT), EC 5.4.2.10
   D-Glucosamine 1-phosphate <-> D-Glucosamine 6-phosphate  (cytosol)
   Genes: NZ_CP022122_1_1683

90. Glutamate racemase (GLUR), EC 5.1.1.3
   D-Glutamate <-> L-Glutamate  (cytosol)
   Genes: NZ_CP022122_1_896

91. Murein D,D-carboxypeptidase (murein5px4p) (periplasm) (MDDCP1ex), EC 3.4.16.4
   H2O + Two disacharide linked murein units, pentapeptide crosslinked tetrapeptide (A2pm->D-ala) (middle of chain) -> D-Alanine + Two disacharide linked murein units, tetrapeptide corsslinked tetrapeptide (A2pm->D-ala) (middle of chain)  (extracellular space)
   Genes: NZ_CP022122_1_288

92. Murein D,D-carboxypeptidase (murein5px4px4p) (periplasm) (MDDCP2ex), EC 3.4.16.4
   H2O + Three disacharide linked murein units (pentapeptide crosslinked tetrapeptide (A2pm->D-ala) tetrapeptide corsslinked tetrapeptide (A2pm->D-ala)) (middle of chain) -> D-Alanine + Three disacharide linked murein units (tetrapeptide crosslinked tetrapeptide (A2pm->D-ala) & tetrapeptide corsslinked tetrapeptide (A2pm->D-ala)) (middle of chain)  (extracellular space)
   Genes: NZ_CP022122_1_288

93. Murein D,D-carboxypeptidase (murein5p5p) (periplasm) (MDDCP3ex), EC 3.4.16.4
   H2O + Two linked disacharide pentapeptide murein units (uncrosslinked, middle of chain) -> D-Alanine + Two linked disacharide pentapeptide and tetrapeptide murein units (uncrosslinked, middle of chain)  (extracellular space)
   Genes: NZ_CP022122_1_288

94. Murein D,D-carboxypeptidase (murein5p4p) (periplasm) (MDDCP4ex), EC 3.4.16.4
   H2O + Two linked disacharide pentapeptide and tetrapeptide murein units (uncrosslinked, middle of chain) -> D-Alanine + Two linked disacharide tetrapeptide murein units (uncrosslinked, middle of chain)  (extracellular space)
   Genes: NZ_CP022122_1_288

95. Murein D,D-carboxypeptidase (murein5p3p) (periplasm) (MDDCP5ex), EC 3.4.16.4
   H2O + Two linked disacharide pentapeptide and tripeptide murein units (uncrosslinked, middle of chain) -> D-Alanine + Two linked disacharide tetrapeptide and tripeptide murein units (uncrosslinked, middle of chain)  (extracellular space)
   Genes: NZ_CP022122_1_288

96. DTDP-4-dehydrorhamnose reductase (TDPDRR), EC 1.1.1.133
   DTDP-4-dehydro-6-deoxy-L-mannose + H+ + Nicotinamide adenine dinucleotide phosphate - reduced -> DTDP-L-rhamnose + Nicotinamide adenine dinucleotide phosphate  (cytosol)
   Genes: NZ_CP022122_1_132

97. Undecaprenyl-diphosphatase (UDCPDP)
   H2O + Undecaprenyl diphosphate -> H+ + Phosphate + Undecaprenyl phosphate  (cytosol)
   Genes: NZ_CP022122_1_136

98. Undecaprenyl phosphate 4-amino-4-deoxy L-arabinose synthase (UPLA4NT)
   Undecaprenyl phosphate + Uridine 5''-diphospho-{beta}-4-deoxy-4-amino-L-arabinose -> Undecaprenyl phosphate-4-amino-4-deoxy-L-arabinose + UDP  (cytosol)

99. GDP-mannose phyrophosphatase (GDPMNP), EC 3.6.1.21
   GDP-D-mannose + H2O -> GMP + 2 H+ + D-Mannose 1-phosphate  (cytosol)

100. Mannose-1-phosphate guanylyltransferase (GDP) (MAN1PT2), EC 2.7.7.22
   GDP + H+ + D-Mannose 1-phosphate -> GDP-D-mannose + Phosphate  (cytosol)
   Genes: NZ_CP022122_1_823